A KEGG organism pathway
Organism: Thermocrinis ruber (Prokaryotes > Bacteria > Aquificota > Thermocrinis)
Projected from a reference pathway through KEGG orthologs, so not all of it need apply to this organism.

Reaction sequence 1:
Step 1: D-Ribulose 5-phosphate => D-Arabinose 5-phosphate. D-Arabinose 5-phosphate <=> D-Ribulose 5-phosphate (R01530, EC 5.3.1.13). Catalysed by arabinose-5-phosphate isomerase: THERU_07220.
Step 2: D-Arabinose 5-phosphate => 3-Deoxy-D-manno-octulosonate 8-phosphate. 3-Deoxy-D-manno-octulosonate 8-phosphate + Orthophosphate <=> Phosphoenolpyruvate + D-Arabinose 5-phosphate + H2O (R03254, EC 2.5.1.55). Catalysed by 2-dehydro-3-deoxyphosphooctonate aldolase (KDO 8-P synthase): THERU_04760.
Step 3: 3-Deoxy-D-manno-octulosonate 8-phosphate => 3-Deoxy-D-manno-octulosonate. 3-Deoxy-D-manno-octulosonate 8-phosphate + H2O <=> 3-Deoxy-D-manno-octulosonate + Orthophosphate (R03350, EC 3.1.3.45). Catalysed by 3-deoxy-D-manno-octulosonate 8-phosphate phosphatase (KDO 8-P phosphatase): THERU_04185.
Step 4: 3-Deoxy-D-manno-octulosonate => CMP-3-deoxy-D-manno-octulosonate. CTP + 3-Deoxy-D-manno-octulosonate <=> Diphosphate + CMP-3-deoxy-D-manno-octulosonate (R03351, EC 2.7.7.38). Catalysed by 3-deoxy-manno-octulosonate cytidylyltransferase (CMP-KDO synthetase): THERU_05495.

Reaction sequence 2:
Step 1: UDP-glucose => UDP-glucuronate. UDP-glucose + H2O + 2 NAD+ <=> UDP-glucuronate + 2 NADH + 2 H+ (R00286, EC 1.1.1.22). Catalysed by UDPglucose 6-dehydrogenase: THERU_02450.
Step 2: UDP-glucuronate <=> UDP-D-galacturonate (R01385, EC 5.1.3.6). Catalysed by UDP-glucuronate 4-epimerase: THERU_00590.

Reaction sequence 3 (genes listed for only part of it):
Step 1: D-Fructose 6-phosphate => D-Glucosamine 6-phosphate. Reaction R00768. No gene is listed for this step.
Step 2: D-Glucosamine 6-phosphate => alpha-D-Glucosamine 1-phosphate. Reaction R02060. No gene is listed for this step.
Step 3: alpha-D-Glucosamine 1-phosphate => N-Acetyl-alpha-D-glucosamine 1-phosphate. Acetyl-CoA + alpha-D-Glucosamine 1-phosphate <=> CoA + N-Acetyl-alpha-D-glucosamine 1-phosphate (R05332, EC 2.3.1.157). Catalysed by bifunctional UDP-N-acetylglucosamine pyrophosphorylase / glucosamine-1-phosphate N-acetyltransferase: THERU_05800.
Step 4: N-Acetyl-alpha-D-glucosamine 1-phosphate => UDP-N-acetyl-alpha-D-glucosamine. UTP + N-Acetyl-alpha-D-glucosamine 1-phosphate <=> Diphosphate + UDP-N-acetyl-alpha-D-glucosamine (R00416, EC 2.7.7.23). Catalysed by bifunctional UDP-N-acetylglucosamine pyrophosphorylase / glucosamine-1-phosphate N-acetyltransferase: THERU_05800.
Step 5: UDP-N-acetyl-alpha-D-glucosamine => UDP-N-acetyl-3-(1-carboxyvinyl)-D-glucosamine. Phosphoenolpyruvate + UDP-N-acetyl-alpha-D-glucosamine <=> UDP-N-acetyl-3-(1-carboxyvinyl)-D-glucosamine + Orthophosphate (R00660, EC 2.5.1.7). Catalysed by UDP-N-acetylglucosamine 1-carboxyvinyltransferase: THERU_08020.
Step 6: UDP-N-acetyl-3-(1-carboxyvinyl)-D-glucosamine => UDP-N-acetylmuramate. UDP-N-acetylmuramate + NAD+ <=> UDP-N-acetyl-3-(1-carboxyvinyl)-D-glucosamine + NADH + H+ (R03191, EC 1.3.1.98). Catalysed by UDP-N-acetylmuramate dehydrogenase: THERU_06200. Alternatively: UDP-N-acetylmuramate + NADP+ <=> UDP-N-acetyl-3-(1-carboxyvinyl)-D-glucosamine + NADPH + H+ (R03192, EC 1.3.1.98). Catalysed by UDP-N-acetylmuramate dehydrogenase: THERU_06200.

Reaction sequence 4 (genes listed for only part of it):
Step 1: Sedoheptulose 7-phosphate <=> D-glycero-beta-D-manno-Heptose 7-phosphate (R05645, EC 5.3.1.28). Catalysed by D-sedoheptulose 7-phosphate isomerase: THERU_01010.
Step 2: D-glycero-beta-D-manno-Heptose 7-phosphate => D-glycero-beta-D-manno-Heptose 1,7-bisphosphate. ATP + D-glycero-beta-D-manno-Heptose 7-phosphate <=> ADP + D-glycero-beta-D-manno-Heptose 1,7-bisphosphate (R05646, EC 2.7.1.167). Catalysed by D-glycero-beta-D-manno-heptose-7-phosphate kinase: THERU_02535.
Step 3: D-glycero-beta-D-manno-Heptose 1,7-bisphosphate => D-glycero-beta-D-manno-Heptose 1-phosphate. Reaction R05647. No gene is listed for this step.
Step 4: D-glycero-beta-D-manno-Heptose 1-phosphate => ADP-D-glycero-beta-D-manno-heptose. ATP + D-glycero-beta-D-manno-Heptose 1-phosphate <=> Diphosphate + ADP-D-glycero-beta-D-manno-heptose (R05644, EC 2.7.7.70). Catalysed by D-glycero-beta-D-manno-heptose 1-phosphate adenylyltransferase: THERU_00960.
Step 5: ADP-D-glycero-beta-D-manno-heptose <=> ADP-L-glycero-beta-D-manno-heptose (R05176, EC 5.1.3.20). Catalysed by ADP-L-glycero-D-manno-heptose 6-epimerase: THERU_00915.

Reaction sequence 5 (genes listed for only part of it):
Step 1: UDP-N-acetyl-alpha-D-glucosamine => UDP-N-acetyl-2-amino-2-deoxy-D-glucuronate. UDP-N-acetyl-alpha-D-glucosamine + 2 NAD+ + H2O <=> UDP-N-acetyl-2-amino-2-deoxy-D-glucuronate + 2 NADH + 2 H+ (R00421, EC 1.1.1.136). Catalysed by UDP-N-acetyl-D-glucosamine/UDP-N-acetyl-D-galactosamine dehydrogenase: THERU_04060.
Step 2: UDP-N-acetyl-2-amino-2-deoxy-D-glucuronate <=> UDP-N-acetyl-D-galactosaminuronic acid. Reaction R08706. No gene is listed for this step.
Step 3: From the substrate of step 1: UDP-N-acetyl-alpha-D-glucosamine <=> UDP-N-acetyl-D-galactosamine. Reaction R00418. No gene is listed for this step.
Step 4: UDP-N-acetyl-D-galactosamine => UDP-N-acetyl-D-galactosaminuronic acid. UDP-N-acetyl-D-galactosamine + 2 NAD+ + H2O <=> UDP-N-acetyl-D-galactosaminuronic acid + 2 NADH + 2 H+ (R06894, EC 1.1.1.-). Catalysed by UDP-N-acetyl-D-glucosamine/UDP-N-acetyl-D-galactosamine dehydrogenase: THERU_04060.

Further reactions:
dTDP-glucose => dTDP-4-oxo-6-deoxy-D-glucose. dTDP-glucose <=> dTDP-4-oxo-6-deoxy-D-glucose + H2O (R06513, EC 4.2.1.46). Catalysed by dTDP-glucose 4,6-dehydratase: THERU_01765.
D-Fructose 6-phosphate <=> D-Mannose 6-phosphate. D-Mannose 6-phosphate <=> D-Fructose 6-phosphate (R00772, EC 5.3.1.8). Catalysed by glucose/mannose-6-phosphate isomerase: THERU_00250.
Sedoheptulose 7-phosphate <=> D-glycero-alpha-D-manno-Heptose 7-phosphate (R09769, EC 5.3.1.28). Catalysed by D-sedoheptulose 7-phosphate isomerase: THERU_01010.
D-Glucose 1-phosphate => UDP-glucose. UTP + D-Glucose 1-phosphate <=> Diphosphate + UDP-glucose (R00289, EC 2.7.7.9). Catalysed by UTP--glucose-1-phosphate uridylyltransferase: THERU_07770.
UDP-glucose <=> UDP-alpha-D-galactose (R00291, EC 5.1.3.2). Catalysed by UDP-glucose 4-epimerase: THERU_00585.
alpha-D-Glucose 6-phosphate <=> D-Fructose 6-phosphate (R13199, EC 5.3.1.9). Catalysed by glucose/mannose-6-phosphate isomerase: THERU_00250.

The pathway described above: Biosynthesis of nucleotide sugars - Thermocrinis ruber
KEGG pathway trd01250
Class: Pathway map

Modules complete in this genome:
CMP-KDO biosynthesis, ribulose-5P => CMP-KDO (M00063)
UDP-GlcA/GalA biosynthesis, UDP-Glc => UDP-GlcA => UDP-GalA (M00999)
